RBC-GEM (akey7/blood-storage-in-silico): Eicosapentaenoic acid metabolism
Organism: an organism or community that the file does not name
33 reactions and 5 genes.

reaction | equation | compartment | EC | gene rule | PMID
Cytochromes P450:NADPH monooxygenase (eicosapentaenoate , 11,12-EEQ forming) | (5Z,8Z,11Z,14Z,17Z)-eicosapentaenoate (FA 20:5(5Z,8Z,11Z,14Z,17Z)) + H+ + Nicotinamide adenine dinucleotide phosphate - reduced + O2 → 11,12-EEQ (FA 20:4;O) + H2O + Nicotinamide adenine dinucleotide phosphate | cytosol | - | - | -
Epoxide hydrolase (11,12-EEQ) | 11,12-EEQ (FA 20:4;O) + H2O → 11,12-DiHETE (FA 20:4;O2) | cytosol | - | HYEP [EPHX1] or HYES [EPHX2] | -
Cytochromes P450:NADPH monooxygenase (eicosapentaenoate , 14,15-EEQ forming) | (5Z,8Z,11Z,14Z,17Z)-eicosapentaenoate (FA 20:5(5Z,8Z,11Z,14Z,17Z)) + H+ + Nicotinamide adenine dinucleotide phosphate - reduced + O2 → 14,15-EEQ (FA 20:4;O) + H2O + Nicotinamide adenine dinucleotide phosphate | cytosol | - | - | -
Epoxide hydrolase (14,15-EEQ) | 14,15-EEQ (FA 20:4;O) + H2O → 14,15-DiHETE (FA 20:4;O2) | cytosol | - | HYEP [EPHX1] or HYES [EPHX2] | -
Cytochromes P450:NADPH monooxygenase (eicosapentaenoate , 17,18-EEQ forming) | (5Z,8Z,11Z,14Z,17Z)-eicosapentaenoate (FA 20:5(5Z,8Z,11Z,14Z,17Z)) + H+ + Nicotinamide adenine dinucleotide phosphate - reduced + O2 → 17,18-EEQ (FA 20:4;O) + H2O + Nicotinamide adenine dinucleotide phosphate | cytosol | - | - | -
Epoxide hydrolase (17,18-EEQ) | 17,18-EEQ (FA 20:4;O) + H2O → 17,18-DiHETE (FA 20:4;O2) | cytosol | - | HYEP [EPHX1] or HYES [EPHX2] | -
Cytochromes P450:NADPH monooxygenase (eicosapentaenoate , 5,6-EEQ forming) | (5Z,8Z,11Z,14Z,17Z)-eicosapentaenoate (FA 20:5(5Z,8Z,11Z,14Z,17Z)) + H+ + Nicotinamide adenine dinucleotide phosphate - reduced + O2 → 5,6-EEQ (FA 20:4;O) + H2O + Nicotinamide adenine dinucleotide phosphate | cytosol | - | - | -
Epoxide hydrolase (5,6-EEQ) | 5,6-EEQ (FA 20:4;O) + H2O → 5,6-DiHETE (FA 20:4;O2) | cytosol | - | HYEP [EPHX1] or HYES [EPHX2] | -
Cytochromes P450:NADPH monooxygenase (eicosapentaenoate , 8,9-EEQ forming) | (5Z,8Z,11Z,14Z,17Z)-eicosapentaenoate (FA 20:5(5Z,8Z,11Z,14Z,17Z)) + H+ + Nicotinamide adenine dinucleotide phosphate - reduced + O2 → 8,9-EEQ (FA 20:4;O) + H2O + Nicotinamide adenine dinucleotide phosphate | cytosol | - | - | -
Epoxide hydrolase (8,9-EEQ) | 8,9-EEQ (FA 20:4;O) + H2O → 8,9-DiHETE (FA 20:4;O2) | cytosol | - | HYEP [EPHX1] or HYES [EPHX2] | -
Initiation of eicosapentaenoate radical via hydroxyl radical | (5Z,8Z,11Z,14Z,17Z)-eicosapentaenoate (FA 20:5(5Z,8Z,11Z,14Z,17Z)) + Hydroxyl radical → (5Z,8Z,11Z,14Z,17Z)-eicosapentaenoate (FA 20:5(5Z,8Z,11Z,14Z,17Z)) radical + H2O | cytosol | - | - | -
Propogation of eicosapentaenoate radical to peroxyl radical | (5Z,8Z,11Z,14Z,17Z)-eicosapentaenoate (FA 20:5(5Z,8Z,11Z,14Z,17Z)) radical + O2 → (5Z,8Z,11Z,14Z,17Z)-eicosapentaenoate (FA 20:5(5Z,8Z,11Z,14Z,17Z)) peroxyl radical | cytosol | - | - | -
Termination of eicosapentaenoate peroxyl radical via alpha-tocopherol radical (11-HPEPE forming) | (5Z,8Z,11Z,14Z,17Z)-eicosapentaenoate (FA 20:5(5Z,8Z,11Z,14Z,17Z)) peroxyl radical + Alpha-tocopheroxyl radical + H2O → Alpha-tocopherol quinone + 11-HPEPE (FA 20:5;O2) | cytosol | - | - | -
Glutathione:11-HPEPE oxidoreductase | 2 Reduced glutathione + 11-HPEPE (FA 20:5;O2) → Oxidized glutathione + H2O + 11-HEPE (FA 20:5;O) | cytosol | - | PRDX6 or GPX1 or GPX4 | -
Termination of eicosapentaenoate peroxyl radical via alpha-tocopherol (11-HPEPE forming) | (5Z,8Z,11Z,14Z,17Z)-eicosapentaenoate (FA 20:5(5Z,8Z,11Z,14Z,17Z)) peroxyl radical + Alpha-tocopherol → Alpha-tocopheroxyl radical + 11-HPEPE (FA 20:5;O2) | cytosol | - | - | -
Termination of eicosapentaenoate peroxyl radical via alpha-tocopherol radical (12-HPEPE forming) | (5Z,8Z,11Z,14Z,17Z)-eicosapentaenoate (FA 20:5(5Z,8Z,11Z,14Z,17Z)) peroxyl radical + Alpha-tocopheroxyl radical + H2O → Alpha-tocopherol quinone + 12-HPEPE (FA 20:5;O2) | cytosol | - | - | -
Glutathione:12-HPEPE oxidoreductase | 2 Reduced glutathione + 12-HPEPE (FA 20:5;O2) → Oxidized glutathione + H2O + 12-HEPE (FA 20:5;O) | cytosol | - | PRDX6 or GPX1 or GPX4 | -
Termination of eicosapentaenoate peroxyl radical via alpha-tocopherol radical (15-HPEPE forming) | (5Z,8Z,11Z,14Z,17Z)-eicosapentaenoate (FA 20:5(5Z,8Z,11Z,14Z,17Z)) peroxyl radical + Alpha-tocopheroxyl radical + H2O → Alpha-tocopherol quinone + 15-HPEPE (FA 20:5;O2) | cytosol | - | - | -
Glutathione:15-HPEPE oxidoreductase | 2 Reduced glutathione + 15-HPEPE (FA 20:5;O2) → Oxidized glutathione + H2O + 15-HEPE (FA 20:5;O) | cytosol | - | PRDX6 or GPX1 or GPX4 | -
Termination of eicosapentaenoate peroxyl radical via alpha-tocopherol radical (18-HPEPE forming) | (5Z,8Z,11Z,14Z,17Z)-eicosapentaenoate (FA 20:5(5Z,8Z,11Z,14Z,17Z)) peroxyl radical + Alpha-tocopheroxyl radical + H2O → Alpha-tocopherol quinone + 18-HPEPE (FA 20:5;O2) | cytosol | - | - | -
Glutathione:18-HPEPE oxidoreductase | 2 Reduced glutathione + 18-HPEPE (FA 20:5;O2) → Oxidized glutathione + H2O + 18-HEPE (FA 20:5;O) | cytosol | - | PRDX6 or GPX1 or GPX4 | -
Termination of eicosapentaenoate peroxyl radical via alpha-tocopherol radical (5-HPEPE forming) | (5Z,8Z,11Z,14Z,17Z)-eicosapentaenoate (FA 20:5(5Z,8Z,11Z,14Z,17Z)) peroxyl radical + Alpha-tocopheroxyl radical + H2O → Alpha-tocopherol quinone + 5-HPEPE (FA 20:5;O2) | cytosol | - | - | -
Glutathione:5-HPEPE oxidoreductase | 2 Reduced glutathione + 5-HPEPE (FA 20:5;O2) → Oxidized glutathione + H2O + 5-HEPE (FA 20:5;O) | cytosol | - | PRDX6 or GPX1 or GPX4 | -
Termination of eicosapentaenoate peroxyl radical via alpha-tocopherol radical (8-HPEPE forming) | (5Z,8Z,11Z,14Z,17Z)-eicosapentaenoate (FA 20:5(5Z,8Z,11Z,14Z,17Z)) peroxyl radical + Alpha-tocopheroxyl radical + H2O → Alpha-tocopherol quinone + 8-HPEPE (FA 20:5;O2) | cytosol | - | - | -
Glutathione:8-HPEPE oxidoreductase | 2 Reduced glutathione + 8-HPEPE (FA 20:5;O2) → Oxidized glutathione + H2O + 8-HEPE (FA 20:5;O) | cytosol | - | PRDX6 or GPX1 or GPX4 | -
Termination of eicosapentaenoate peroxyl radical via alpha-tocopherol radical (9-HPEPE forming) | (5Z,8Z,11Z,14Z,17Z)-eicosapentaenoate (FA 20:5(5Z,8Z,11Z,14Z,17Z)) peroxyl radical + Alpha-tocopheroxyl radical + H2O → Alpha-tocopherol quinone + 9-HPEPE (FA 20:5;O2) | cytosol | - | - | -
Glutathione:9-HPEPE oxidoreductase | 2 Reduced glutathione + 9-HPEPE (FA 20:5;O2) → Oxidized glutathione + H2O + 9-HEPE (FA 20:5;O) | cytosol | - | PRDX6 or GPX1 or GPX4 | -
Termination of eicosapentaenoate peroxyl radical via alpha-tocopherol (12-HPEPE forming) | (5Z,8Z,11Z,14Z,17Z)-eicosapentaenoate (FA 20:5(5Z,8Z,11Z,14Z,17Z)) peroxyl radical + Alpha-tocopherol → Alpha-tocopheroxyl radical + 12-HPEPE (FA 20:5;O2) | cytosol | - | - | -
Termination of eicosapentaenoate peroxyl radical via alpha-tocopherol (15-HPEPE forming) | (5Z,8Z,11Z,14Z,17Z)-eicosapentaenoate (FA 20:5(5Z,8Z,11Z,14Z,17Z)) peroxyl radical + Alpha-tocopherol → Alpha-tocopheroxyl radical + 15-HPEPE (FA 20:5;O2) | cytosol | - | - | -
Termination of eicosapentaenoate peroxyl radical via alpha-tocopherol (18-HPEPE forming) | (5Z,8Z,11Z,14Z,17Z)-eicosapentaenoate (FA 20:5(5Z,8Z,11Z,14Z,17Z)) peroxyl radical + Alpha-tocopherol → Alpha-tocopheroxyl radical + 18-HPEPE (FA 20:5;O2) | cytosol | - | - | -
Termination of eicosapentaenoate peroxyl radical via alpha-tocopherol (5-HPEPE forming) | (5Z,8Z,11Z,14Z,17Z)-eicosapentaenoate (FA 20:5(5Z,8Z,11Z,14Z,17Z)) peroxyl radical + Alpha-tocopherol → Alpha-tocopheroxyl radical + 5-HPEPE (FA 20:5;O2) | cytosol | - | - | -
Termination of eicosapentaenoate peroxyl radical via alpha-tocopherol (8-HPEPE forming) | (5Z,8Z,11Z,14Z,17Z)-eicosapentaenoate (FA 20:5(5Z,8Z,11Z,14Z,17Z)) peroxyl radical + Alpha-tocopherol → Alpha-tocopheroxyl radical + 8-HPEPE (FA 20:5;O2) | cytosol | - | - | -
Termination of eicosapentaenoate peroxyl radical via alpha-tocopherol (9-HPEPE forming) | (5Z,8Z,11Z,14Z,17Z)-eicosapentaenoate (FA 20:5(5Z,8Z,11Z,14Z,17Z)) peroxyl radical + Alpha-tocopherol → Alpha-tocopheroxyl radical + 9-HPEPE (FA 20:5;O2) | cytosol | - | - | -

Genes: HYEP, HYES, PRDX6, GPX1, GPX4